One subsystem of OptFlux repository model iJN746, a genome-scale metabolic model of Pseudomonas putida KT2440: 34 reactions and 32 genes.

1. glutamyl-tRNA reductase, EC 1.2.1.70
   L-Glutamyl-tRNA(Glu) + H+ + NADPH => L-Glutamate 1-semialdehyde + NADP+ + tRNA (Glu)  (cytoplasm)
   Genes: PP_0732

2. glutamate-1-semialdehyde aminotransferase
   L-Glutamate 1-semialdehyde => 5-Amino-4-oxopentanoate  (cytoplasm)
   Genes: PP_4784

3. porphobilinogen synthase, EC 4.2.1.24
   2 5-Amino-4-oxopentanoate => H+ + 2 H2O + Porphobilinogen  (cytoplasm)
   Genes: PP_3322 or PP_2913

4. hydroxymethylbilane synthase, EC 2.5.1.61, 4.3.1.8
   H2O + 4 Porphobilinogen => Hydroxymethylbilane + 4 Ammonium  (cytoplasm)
   Genes: PP_0186

5. uroporphyrinogen-III synthase, EC 4.2.1.75
   Hydroxymethylbilane => H2O + Uroporphyrinogen III  (cytoplasm)
   Genes: PP_0187

6. uroporphyrinogen methyltransferase, EC 2.1.1.107
   2 S-Adenosyl-L-methionine + Uroporphyrinogen III => 2 S-Adenosyl-L-homocysteine + dihydrosirohydrochlorin + H+  (cytoplasm)
   Genes: PP_2090 or PP_3999

7. precorrin-2 C20-methyltransferase, EC 2.1.1.130
   S-Adenosyl-L-methionine + dihydrosirohydrochlorin => S-Adenosyl-L-homocysteine + H+ + Precorrin 3 A  (cytoplasm)
   Genes: PP_4827

8. Precorrin 3A + Oxygen <=> Precorrin 3B
   H+ + 0.5 O2 + Precorrin 3 A => Precorrin 3B  (cytoplasm)
   Genes: PP_4829

9. precorrin-3B C17-methyltransferase, EC 2.1.1.131
   S-Adenosyl-L-methionine + Precorrin 3B => S-Adenosyl-L-homocysteine + 3 H+ + Precorrin 4  (cytoplasm)
   Genes: PP_4826

10. precorrin-4 C11-methyltransferase, EC 2.1.1.133
   S-Adenosyl-L-methionine + Precorrin 4 => S-Adenosyl-L-homocysteine + H+ + Precorrin 5  (cytoplasm)
   Genes: PP_3410

11. Precorrin 5 <=> Precorrin 6X, EC 2.1.1.152
   S-Adenosyl-L-methionine + H2O + Precorrin 5 => Acetate + S-Adenosyl-L-homocysteine + H+ + Precorrin 6A  (cytoplasm)
   Genes: PP_3763

12. precorrin-6A reductase, EC 1.3.1.54
   H+ + NADPH + Precorrin 6A => NADP+ + Precorrin 6B  (cytoplasm)
   Genes: PP_4832

13. precorrin-6Y C5,15-methyltransferase (decarboxylating), EC 2.1.1.132
   2 S-Adenosyl-L-methionine + Precorrin 6B => 2 S-Adenosyl-L-homocysteine + CO2 + 2 H+ + Precorrin 8  (cytoplasm)
   Genes: PP_4830

14. precorrin-8X methylmutase, EC 5.4.99.61
   H+ + Precorrin 8 => Hydrogenobyrinate  (cytoplasm)
   Genes: PP_4828

15. Hydrogenobyrinate  <=> Hydrogenobyrinate a,c diamide
   2 ATP + 2 L-Glutamine + H2O + Hydrogenobyrinate => 2 ADP + 2 L-Glutamate + H+ + Hydrogenobyrinate a,c diamide + Diphosphate  (cytoplasm)
   Genes: PP_1673

16. cobaltochelatase, EC 6.6.1.2
   ATP + Co2+ + H2O + Hydrogenobyrinate a,c diamide => ADP + Cob(II)yrinate a,c diamide + 2 H+ + Phosphate  (cytoplasm)
   Genes: PP_3507

17. cob(II)yrinic acid a,c-diamide reductase
   2 Cob(II)yrinate a,c diamide + NADH => 2 Cob(I)yrinate a,c diamide + H+ + NAD+  (cytoplasm)
   Genes: PP_1674

18. cob(I)yrinic acid a,c-diamide adenosyltransferase, EC 2.5.1.17
   ATP + Cob(I)yrinate a,c diamide + H+ => Adenosyl cobyrinate diamide + Inorganic triphosphate  (cytoplasm)
   Genes: PP_1672

19. adenosylcobyric acid synthase (glutamine-hydrolysing), EC 6.3.5.10
   Adenosyl cobyrinate diamide + 4 ATP + 4 L-Glutamine + 4 H2O => adenosyl-cobyric acid + 4 ADP + 4 L-Glutamate + 4 H+ + 4 Phosphate  (cytoplasm)
   Genes: PP_1677

20. adenosylcobinamide-phosphate synthase, EC 6.3.1.10
   adenosyl-cobyric acid + 1-Aminopropan-2-ol + ATP => Adenosyl cobinamide + ADP + H+ + Phosphate  (cytoplasm)
   Genes: PP_1676 and PP_1675

21. Adenosyl cobinamide kinase, EC 2.7.1.156
   Adenosyl cobinamide + ATP => Adenosyl cobinamide phosphate + ADP + H+  (cytoplasm)
   Genes: PP_1678

22. Adenosyl cobinamide phosphate guanyltransferase, EC 2.7.7.62
   Adenosyl cobinamide phosphate + GTP + H+ => Adenosine-GDP-cobinamide + Diphosphate  (cytoplasm)
   Genes: PP_1678

23. Adenosylcobalamin 5'-phosphate synthase, EC 2.7.8.26
   Adenosine-GDP-cobinamide + N1-(alpha-D-ribosyl)-5,6-dimethylbenzimidazole => Adenosylcobalamin + GMP + H+  (cytoplasm)
   Genes: PP_1681

24. adenosylcobinamide-phosphate synthase, EC 6.3.1.10
   adenosyl-cobyric acid + D-1-Aminopropan-2-ol O-phosphate + ATP => Adenosyl cobinamide phosphate + ADP + H+ + Phosphate  (cytoplasm)
   Genes: PP_1676 and PP_1675

25. sirohydrochlorin dehydrogenase (NAD), EC 1.3.1.76
   dihydrosirohydrochlorin + NAD+ => H+ + NADH + sirohydrochlorin  (cytoplasm)
   Genes: PP_3999

26. sirohydrochlorin ferrochetalase, EC 4.99.1.4
   Fe2+ + sirohydrochlorin => 3 H+ + Siroheme  (cytoplasm)
   Genes: PP_3999

27. uroporphyrinogen decarboxylase (uroporphyrinogen III), EC 4.1.1.37
   4 H+ + Uroporphyrinogen III => 4 CO2 + Coproporphyrinogen III  (cytoplasm)
   Genes: PP_5074

28. coproporphyrinogen oxidase (O2 required), EC 1.3.3.3
   Coproporphyrinogen III + 2 H+ + O2 => 2 CO2 + 2 H2O + Protoporphyrinogen IX  (cytoplasm)
   Genes: PP_0073

29. protoporphyrinogen oxidase (aerobic), EC 1.3.3.4
   1.5 O2 + Protoporphyrinogen IX => 3 H2O + Protoporphyrin  (cytoplasm)

30. Ferrochelatase, EC 4.99.1.1
   Fe2+ + Protoporphyrin => 2 H+ + Protoheme  (cytoplasm)
   Genes: PP_0744

31. Heme O synthase, EC 2.5.1.-
   Farnesyl diphosphate + H2O + Protoheme => Heme O + Diphosphate  (cytoplasm)
   Genes: PP_0110 or PP_0816

32. Oxygen Independent coproporphyrinogen-III oxidase, EC 1.3.98.3, 1.3.99.22
   2 S-Adenosyl-L-methionine + Coproporphyrinogen III => 2 CO2 + 2 5'-Deoxyadenosine + 2 L-Methionine + Protoporphyrinogen IX  (cytoplasm)
   Genes: PP_4264

33. alpha-ribazole 5-phosphate phosphatase, EC 3.1.3.73
   N1-(5-Phospho-alpha-D-ribosyl)-5,6-dimethylbenzimidazole + H2O => Phosphate + N1-(alpha-D-ribosyl)-5,6-dimethylbenzimidazole  (cytoplasm)
   Genes: PP_1680

34. uroporphyrinogen decarboxylase (uroporphyrinogen I), EC 4.1.1.37
   4 H+ + Uroporphyrinogen I => 4 CO2 + Coproporphyrinogen I  (cytoplasm)
   Genes: PP_5074

Genes: PP_1678, PP_1676, PP_1675, PP_1677, PP_1681, PP_3507, PP_0073, PP_4264, PP_1672, PP_1674, PP_0744, PP_4784, PP_0732, PP_0110, PP_0816, PP_0186, PP_3410, PP_4826, PP_4827, PP_4832, PP_4830, PP_4828, PP_3322, PP_2913, PP_4829, PP_3763, PP_1673, PP_1680, PP_3999, PP_2090, PP_0187, PP_5074

Subsystem: Porphyrin and Chlorophyll Metabolism